Glycolysis / Gluconeogenesis in Massilioclostridium coli Marseille P2976
Subsystem of EMBL GEMs Massilioclostridium coli Marseille P2976, a genome-scale metabolic model of Massilioclostridium coli Marseille P2976. It holds 22 reactions and 22 genes.
The model file names no subsystems; reactions are grouped by the subsystem or pathway that their identifiers have in BiGG, VMH, KEGG or MetaCyc, so a group may be only a fragment of its pathway.

- Ethanol + Nicotinamide adenine dinucleotide phosphate <=> Acetaldehyde + H+ + Nicotinamide adenine dinucleotide phosphate - reduced in the cytosol. Alcohol dehydrogenase (ethanol, NADP) (EC 1.1.1.1, 1.1.1.184, 1.1.1.2), no gene assigned.
- D-Glycerate 2-phosphate <=> H2O + Phosphoenolpyruvate in the cytosol. Enolase (EC 4.2.1.11), encoded by WP_069986928.1.
- ADP + H+ + Phosphoenolpyruvate => ATP + Pyruvate in the cytosol. Pyruvate kinase (EC 2.7.1.40), encoded by WP_069986921.1.
- L-Lactate + Nicotinamide adenine dinucleotide <=> H+ + Nicotinamide adenine dinucleotide - reduced + Pyruvate in the cytosol. L-lactate dehydrogenase (EC 1.1.1.27), encoded by WP_069986792.1.
- Beta D glucose 6 phosphate <=> D-Fructose 6-phosphate in the cytosol. Glucose 6 phosphate isomerase (EC 5.3.1.9), no gene assigned.
- D-Fructose 6-phosphate <=> Dihydroxyacetone + Glyceraldehyde 3-phosphate in the cytosol. Fructose 6-phosphate aldolase (EC 4.1.2), no gene assigned.
- D-Fructose 1,6-bisphosphate <=> Dihydroxyacetone phosphate + Glyceraldehyde 3-phosphate in the cytosol. Fructose-bisphosphate aldolase (EC 4.1.2.13), encoded by WP_069986811.1.
- Dihydroxyacetone phosphate <=> Glyceraldehyde 3-phosphate in the cytosol. Triose-phosphate isomerase (EC 5.3.1.1), encoded by WP_069987027.1.
- Glyceraldehyde 3-phosphate + Nicotinamide adenine dinucleotide + Phosphate <=> 3-Phospho-D-glyceroyl phosphate + H+ + Nicotinamide adenine dinucleotide - reduced in the cytosol. Glyceraldehyde-3-phosphate dehydrogenase (EC 1.2.1.59), encoded by WP_069987490.1.
- 3-Phospho-D-glycerate + ATP <=> 3-Phospho-D-glyceroyl phosphate + ADP in the cytosol. Phosphoglycerate kinase (EC 2.7.2.3), encoded by WP_069987025.1.
- ATP + D-Fructose 6-phosphate => ADP + D-Fructose 1,6-bisphosphate + H+ in the cytosol. Phosphofructokinase (EC 2.7.1.11), encoded by WP_083256419.1.
- D-Fructose 1,6-bisphosphate + H2O => D-Fructose 6-phosphate + Phosphate in the cytosol. Fructose-bisphosphatase (EC 3.1.3.11), encoded by WP_069988099.1.
- D-Glucose 6-phosphate <=> D-Fructose 6-phosphate in the cytosol. Glucose-6-phosphate isomerase (EC 5.3.1.9), encoded by WP_069988369.1.
- GTP + Oxaloacetate => CO2 + GDP + Phosphoenolpyruvate in the cytosol. PEPCK re (EC 4.1.1.32), encoded by WP_069988087.1.
- D-Glycerate 2-phosphate <=> 3-Phospho-D-glycerate in the cytosol. Phosphoglycerate mutase (EC 5.4.2.12), encoded by WP_069986742.1 or WP_069987028.1 or WP_069989102.1 or WP_069989150.1.
- D-Glucose 6-phosphate + H2O => D-Glucose + Phosphate in the cytosol. Glucose-6-phosphate phosphatase (EC 3.1.3.9), encoded by WP_069986864.1.
- ATP + D-Glucose => ADP + D-Glucose 6-phosphate + H+ in the cytosol. Hexokinase (D-glucose:ATP) (EC 2.7.1.2), encoded by WP_069989134.1.
- Glycogen => Branching glycogen in the cytosol. 1,4-alpha-glucan branching enzyme (glycogen -> bglycogen) (EC 2.4.1.18), encoded by WP_083256307.1.
- Branching glycogen + Phosphate => D-Glucose 1-phosphate in the cytosol. Glycogen phosphorylase (EC 2.4.1.1), encoded by WP_069987829.1.
- ATP + D-Glucose 1-phosphate + H+ => ADPglucose + Diphosphate in the cytosol. Glucose-1-phosphate adenylyltransferase (EC 2.7.7.27), encoded by WP_069986711.1 or WP_069986713.1.
- ADPglucose => ADP + Glycogen + H+ in the cytosol. Glycogen synthase (ADPGlc) (EC 2.4.1.21), encoded by WP_069986715.1.
- Glycogen + Phosphate => D-Glucose 1-phosphate in the cytosol. Glycogen phosphorylase, encoded by WP_069987829.1 or WP_083256307.1.

Genes: WP_069986928.1, WP_069986811.1, WP_069988099.1, WP_069986864.1, WP_069987490.1, WP_083256307.1, WP_069987829.1, WP_069986715.1, WP_069986711.1, WP_069986713.1, WP_069989134.1, WP_069986792.1, WP_069988087.1, WP_083256419.1, WP_069988369.1, WP_069987025.1, WP_069986742.1, WP_069987028.1, WP_069989102.1, WP_069989150.1, WP_069986921.1, WP_069987027.1